Folate metabolism in Enterococcus faecium VAN 219
Subsystem of AGORA2 Enterococcus faecium VAN 219, a genome-scale metabolic model of Enterococcus faecium VAN 219, version 2.01. It holds 11 reactions and 12 genes.

1. Meso-diaminopimelate D-dehydrogenase, EC 1.4.1.16
   meso-2,6-Diaminoheptanedioate + H2O + NADP+ <-> H+ + L-2-Amino-6-oxopimelate + NADPH + Ammonium  (cytosol)
   Genes: 1157466.3.934.peg

2. dihydrofolate synthase, EC 6.3.2.12
   ATP + Dihydropteroate + L-glutamate -> ADP + 7,8-Dihydrofolate + H+ + phosphate  (cytosol)
   Genes: 1157466.3.2536_11_19.peg

3. dihydrofolate reductase, EC 1.5.1.3
   7,8-Dihydrofolate + NADP+ <-> Folate + NADPH  (cytosol)
   Genes: SKQ_RS10635 or SKQ_RS13915 or SKQ_RS10245

4. Dihydrofolate Reductase, EC 1.5.1.3
   7,8-Dihydrofolate + H+ + NADPH <-> NADP+ + 5,6,7,8-Tetrahydrofolate  (cytosol)
   Genes: 1157466.3.1398_12.peg or 1157466.3.1476_12.peg or 1157466.3.2165_12.peg

5. TetrahydrofolateL-glutamate gamma-ligase (ADP-forming), EC 6.3.2.17
   ATP + L-glutamate + 5,6,7,8-Tetrahydrofolate -> ADP + H+ + phosphate + Tetrahydrofolyl-[Glu](2)  (cytosol)
   Genes: 1157466.3.2536_11_19.peg

6. Formate-Tetrahydrofolate Ligase, EC 6.3.2.17
   ATP + Formate + 5,6,7,8-Tetrahydrofolate -> 10-Formyltetrahydrofolate + ADP + phosphate  (cytosol)
   Genes: SKQ_RS12865

7. Folylpolyglutamate Synthetase (10Fthf), EC 6.3.2.17
   10-Formyltetrahydrofolate + ATP + 4 L-glutamate -> 10-formyltetrahydrofolate-[Glu](5) + ADP + 3 H2O + H+ + phosphate  (cytosol)
   Genes: SKQ_RS15750 and SKQ_RS15750

8. Methenyltetrahydrofolate Cyclohydrolase, EC 3.5.4.9
   H2O + 5,10-Methenyltetrahydrofolate <-> 10-Formyltetrahydrofolate + H+  (cytosol)
   Genes: SKQ_RS12865 or (SKQ_RS15350 and SKQ_RS15350)

9. 5-Formethyltetrahydrofolate Cyclo-Ligase, EC 6.3.3.2
   5-formyltetrahydrofolate(2-) + ATP -> ADP + 5,10-Methenyltetrahydrofolate + phosphate  (cytosol)
   Genes: SKQ_RS10660

10. Methylenetetrahydrofolate Dehydrogenase (NADP), EC 1.5.1.5
   5,10-Methylenetetrahydrofolate + NADP+ <-> 5,10-Methenyltetrahydrofolate + NADPH  (cytosol)
   Genes: SKQ_RS15350 and SKQ_RS15350

11. methylenetetrahydrofolate reductase NADPH2, EC 1.5.1.20
   5-Methyltetrahydrofolate + NADP+ <-> 2 H+ + 5,10-Methylenetetrahydrofolate + NADPH  (cytosol)

Genes: 1157466.3.934.peg, SKQ_RS10635, SKQ_RS13915, SKQ_RS10245, 1157466.3.1398_12.peg, 1157466.3.1476_12.peg, 1157466.3.2165_12.peg, 1157466.3.2536_11_19.peg, SKQ_RS15750, SKQ_RS10660, SKQ_RS12865, SKQ_RS15350